Parageobacillus thermoglucosidasius NCIMB 11955 genome-scale model (HaijiaoShi/BIM): 00660 - C5-Branched dibasic acid metabolism
Organism: Parageobacillus thermoglucosidasius
6 reactions and 8 genes.

reaction | equation | compartment | EC | gene rule | PMID
ACLS: pyruvate:pyruvate acetaldehydetransferase (decarboxylating) | 2 Pyruvate + H+ → (S)-2-Acetolactate + CO2 | cytosol | 2.2.1.6 | G_RTMO02716 or G_RTMO00549 or G_RTMO02719 | -
SUCOAS: Succinate:CoA ligase (ADP-forming) | CoA + ATP + Succinate ⇌ Succinyl-CoA + ADP + Orthophosphate | cytosol | 6.2.1.5 | G_RTMO04156 or G_RTMO04574 | -
IPMD: (2R,3S)-3-isopropylmalate:NAD+ oxidoreductase | NAD+ + (2R,3S)-3-Isopropylmalate → NADH + H+ + (2S)-2-Isopropyl-3-oxosuccinate | cytosol | 1.1.1.85 | G_RTMO02723 | -
OMCDC: 3-isopropylmalate dehydrogenase | H+ + (2S)-2-Isopropyl-3-oxosuccinate → CO2 + 4-Methyl-2-oxopentanoate | cytosol | 1.1.1.85 | G_RTMO05953 | -
ACHBS: pyruvate:2-oxobutanoate acetaldehydetransferase (decarboxylating) | Pyruvate + 2 H+ + 2-Oxobutanoate → (S)-2-Aceto-2-hydroxybutanoate + CO2 | cytosol | 2.2.1.6 | G_RTMO00549 or G_RTMO02719 or G_RTMO02716 | -
OBO2OR: 2-oxobutanoate:oxygen 2-oxidoreductase (phosphorylating) | Oxygen + 2 H+ + Orthophosphate + 2-Oxobutanoate → CO2 + H2O2 + Propanoyl phosphate | cytosol | 1.2.3.- | G_RTMO05978 | -

Genes: G_RTMO02716, G_RTMO00549, G_RTMO02719, G_RTMO04156, G_RTMO04574, G_RTMO05953, G_RTMO02723, G_RTMO05978